oleate biosynthesis IV (anaerobic) in an organism or community that the file does not name
Subsystem of Generated by homology with MetaCyc database (JunGeng/Microbiota-D3), a genome-scale metabolic model of an organism or community that the file does not name. It holds 4 reactions and 2 genes.

- 7Z-3-oxo-hexadec-7-enoyl-ACPs + NADPH + H+ → 3R-7Z-3-hydroxy-hexadec-7-enoyl-ACPs + NADP+ in the system. (7Z)-3-oxo-hexadec-7-enoyl-[acp] reductase (EC 1.1.1.100), encoded by WP_012739944.1.
- 9Z-3-oxo-octadec-9-enoyl-ACPs + NADPH + H+ → 3R-9Z-3-hydroxy-octadec-9-enoyl-ACPs + NADP+ in the system. (9Z)-3-oxo-octadec-9-enoyl-[acp] reductase (EC 1.1.1.100), encoded by WP_012739944.1.
- 5Z-3-oxo-tetradec-5-enoyl-ACPs + NADPH + H+ → 3R-5Z-3-hydroxy-tetradec-5-enoyl-ACPs + NADP+ in the system. (5Z)-3-oxo-tetradec-5-enoyl-[acyl-carrier-protein] reductase (EC 1.1.1.100), encoded by WP_012739944.1.
- D-3-Hydroxydodecanoyl-[acp] → (2E)-Dodecenoyl-[acp] + H2O in the system. (3R)-3-hydroxydodecanoyl dehydratase;(R)-3-hydroxydodecanoyl-[acp] dehydratase;(3R)-3-hydroxydodecanoyl-[acyl-carrier protein] dehydratase;(R)3-hydroxydodecanoyl-[acp]-[acyl-carrier protein]hydro-lyase (trans-dodeca-2-enoyl-[acyl-carrier-protein]-forming) (EC 2.3.1.86, 2.3.1.85, 4.2.1.59), encoded by WP_012740552.1.